Cofactor and Prosthetic Group Biosynthesis in Pseudomonas putida KT2440
Subsystem of MD2 (SystemsBioinformatics/pub-data), a genome-scale metabolic model of Pseudomonas putida KT2440. It holds 64 reactions and 48 genes.

- 2-Methyl-4-amino-5-hydroxymethylpyrimidine diphosphate + H2O => 4-Amino-2-methyl-5-phosphomethylpyrimidine + H+ + Phosphate in the cytosol. 2-Methyl-4-amino-5-hydroxymethylpyrimidine diphosphatase (EC 3.6.1.-), encoded by PP_4013. MetaNetX MNXR94806.
- FMN + H2O => Phosphate + Riboflavin in the cytosol. Acid phosphatase (FMN) (EC 3.1.3.102, 3.1.3.2), encoded by PP_5231. KEGG R00548; MetaNetX MNXR95393.
- 2-Demethylmenaquinol 8 + S-Adenosyl-L-methionine => S-Adenosyl-L-homocysteine + H+ + Menaquinol 8 in the cytosol. S-adenosylmethione:2-demthylmenaquinole methyltransferase (menaquinone 8) (EC 2.1.1.163), encoded by PP_5011. MetaNetX MNXR95819.
- ATP + 7-deaza-7-carboxyguanine + Ammonium => ADP + H2O + H+ + Phosphate + 7-cyano-7-carbaguanine in the cytosol. 7-cyano-7-carbaguanine synthase (EC 6.3.4.20), encoded by PP_1226. KEGG R09978; MetaNetX MNXR96492.
- 3 H+ + 2 NADPH + 7-cyano-7-carbaguanine => 2 NADP+ + 7-aminomethyl-7-deazaguanine in the cytosol. 7-cyano-7-deazaguanine reductase (EC 1.7.1.13), encoded by PP_2160. KEGG R07605; MetaNetX MNXR96521.
- Chorismate => 4-Hydroxybenzoate + Pyruvate in the cytosol. Chorismate pyruvate lyase (EC 4.1.3.40), encoded by PP_5317. KEGG R01302; MetaNetX MNXR96711.
- 4-Hydroxybenzoate + All-trans-Octaprenyl diphosphate => 3-Octaprenyl-4-hydroxybenzoate + Diphosphate in the cytosol. Hydroxybenzoate octaprenyltransferase (EC 2.5.1.39), encoded by PP_5318. KEGG R05615; MetaNetX MNXR100566.
- 3-Octaprenyl-4-hydroxybenzoate + H+ => 2-Octaprenylphenol + CO2 in the cytosol. Octaprenyl-hydroxybenzoate decarboxylase (EC 4.1.1.98), encoded by PP_5213. KEGG R04986; MetaNetX MNXR102201.
- 2-Octaprenylphenol + 0.5 O2 => 2-Octaprenyl-6-hydroxyphenol in the cytosol. 2-Octaprenylphenol hydroxylase, encoded by PP_5013. MetaNetX MNXR102203.
- 2-Octaprenyl-6-hydroxyphenol + S-Adenosyl-L-methionine => 2-Octaprenyl-6-methoxyphenol + S-Adenosyl-L-homocysteine + H+ in the cytosol. 2-octaprenyl-6-hydroxyphenol methylase (EC 2.1.1.222), encoded by PP_1765. KEGG R04988; MetaNetX MNXR102170.
- 2-Octaprenyl-6-methoxyphenol + 0.5 O2 => 2-Octaprenyl-6-methoxy-1,4-benzoquinol in the cytosol. 2-octaprenyl-6-methoxyphenol hydroxylase, encoded by PP_5199. MetaNetX MNXR102191.
- 2-Octaprenyl-6-methoxy-1,4-benzoquinol + S-Adenosyl-L-methionine => 2-Octaprenyl-3-methyl-6-methoxy- 1,4-benzoquinol + S-Adenosyl-L-homocysteine + H+ in the cytosol. 2-Octaprenyl-6-methoxy-benzoquinol methylase (EC 2.1.1.201), encoded by PP_5011. MetaNetX MNXR102178.
- 2-Octaprenylphenol + H+ + NADPH + O2 => 2-Octaprenyl-6-hydroxyphenol + H2O + NADP+ in the cytosol. 2-Octaprenylphenol hydroxylase (NADPH), encoded by PP_5197.
- S-Adenosyl-L-methionine + Cobalt-precorrin-5b => S-Adenosyl-L-homocysteine + Cobalt-precorrin 6 + H+ in the cytosol. Cobalt precorrin 5b methyltransferase (EC 2.1.1.195), encoded by PP_4831. KEGG R07773; MetaNetX MNXR96835.
- 2-Amino-4-hydroxy-6-(erythro-1,2,3-trihydroxypropyl)dihydropteridine triphosphate + H2O => Acetaldehyde + 6-carboxy-5,6,7,8-tetrahydropterin + H+ + Inorganic triphosphate in the cytosol. 6-carboxy-5,6,7,8-tetrahydropterin synthase (EC 4.1.2.50), encoded by PP_2341. KEGG R09959; MetaNetX MNXR95095.
- GTP + H2O => Cyclic pyranopterin monophosphate + Diphosphate in the cytosol. Cyclic pyranopterin monophosphate synthase (EC 4.1.99.18), encoded by PP_4597 and PP_1292. MetaNetX MNXR96877.
- Cyclic pyranopterin monophosphate + Copper + 2 MoaD Protein with thiocarboxylate => 5 H+ + 2 MoaD Protein with carboxylate + Molybdopterin in the cytosol. Molybdopterin synthase, encoded by PP_1293 and PP_1294. MetaNetX MNXR101735.
- ATP + H+ + MoaD Protein with carboxylate => MoaD Protein with bound AMP + Diphosphate in the cytosol. Molybdopterin synthase sulfurylase, encoded by PP_0735. MetaNetX MNXR101736.
- IscS with bound sulfur + MoaD Protein with bound AMP + NADH => AMP + IscS sulfur acceptor protein + MoaD Protein with thiocarboxylate + NAD+ in the cytosol. MoaD sulfuration (nadh, assumed), encoded by PP_1293. MetaNetX MNXR101682.
- ATP + H+ + Molybdopterin => Adenylated molybdopterin + Diphosphate in the cytosol. Molybdopterin adenylyltransferase (EC 2.7.7.75), encoded by PP_2122. KEGG R09726; MetaNetX MNXR101730.
- Molybdenum cofactor + Adenylated molybdopterin => AMP + Bis-molybdenum cofactor + Copper in the cytosol. Bis-molybdenum cofactor synthase, encoded by PP_2123. MetaNetX MNXR96314.
- Bis-molybdenum cofactor + GTP + H+ => Bis-molybdopterin mono-guanine dinucleotide + Diphosphate in the cytosol. Bis-molybdopterin guanine dinucleotide synthase (single GDP), encoded by PP_3457. MetaNetX MNXR96315.
- Bis-molybdopterin mono-guanine dinucleotide + GTP + H+ => Bis-molybdopterin guanine dinucleotide + Diphosphate in the cytosol. Bis-molybdopterin guanine dinucleotide synthase, encoded by PP_3457. MetaNetX MNXR96316.
- Adenylated molybdopterin + Tungsten binding cofactor => AMP + Tungsten bispterin cofactor + Copper in the cytosol. Tungsten bispterin cofactor synthase, encoded by PP_2123. MetaNetX MNXR96358.
- Tungsten bispterin cofactor + GTP + H+ => Tungsten bispterin cofactor mono-guanine dinucleotide + Diphosphate in the cytosol. Tungsten bispterin guanine dinucleotide synthase (single GDP), encoded by PP_3457. MetaNetX MNXR96356.
- Tungsten bispterin cofactor mono-guanine dinucleotide + GTP + H+ => Tungsten bispterin cofactor guanine dinucleotide + Diphosphate in the cytosol. Tungsten bispterin guanine dinucleotide synthase, encoded by PP_3457. MetaNetX MNXR96357.
- 2 H+ + Molybdate + Adenylated molybdopterin => AMP + Copper + H2O + Molybdenum cofactor in the cytosol. Molybdenum cofactor synthase, encoded by PP_2123. MetaNetX MNXR101692.
- GTP + H+ + Molybdenum cofactor => Molybdopterin guanine dinucleotide + Diphosphate in the cytosol. Molybdopterin guanine dinucleotide synthase, encoded by PP_3457. MetaNetX MNXR101701.
- 2 H+ + Adenylated molybdopterin + Tungstate => AMP + Copper + H2O + Tungsten binding cofactor in the cytosol. Tungsten pterin cofactor synthase, encoded by PP_2123. MetaNetX MNXR105218.
- S-Adenosyl-L-methionine + Prephenate => Carboxy-S-adenosyl-L-methionine + H2O + Phenylpyruvate in the cytosol. Carboxy-S-adenosyl-L-methionine synthase, encoded by PP_1441.
- 7,8-Dihydrofolate + H+ + NADPH <=> NADP+ + 5,6,7,8-Tetrahydrofolate in the cytosol. Dihydrofolate reductase (EC 1.5.1.3), encoded by PP_4632. KEGG R00939; MetaNetX MNXR97401.
- Dihydromonapterin + H+ + NADPH => NADP+ + Tetrahydromonapterin in the cytosol. Dihydromonapterin reductase, encoded by PP_4632. MetaNetX MNXR97405.
- 2-Octaprenyl-3-methyl-5-hydroxy-6-methoxy-1,4-benzoquinol + S-Adenosyl-L-methionine => S-Adenosyl-L-homocysteine + H+ + Ubiquinol-8 in the cytosol. 3-Dimethylubiquinonol 3-methyltransferase (EC 2.1.1.64), encoded by PP_1765. MetaNetX MNXR97527.
- 3 (2,3-Dihydroxybenzoyl)adenylate + 3 L-seryl-AMP => 6 AMP + Enterochelin + 9 H+ in the cytosol. Enterochelin synthase, encoded by PP_1183. MetaNetX MNXR97933.
- FAD + H+ + NADH => FADH2 + NAD+ in the cytosol. FAD reductase (EC 1.5.1.36, 1.5.1.37, 1.5.1.45), encoded by PP_2697. KEGG R09748; MetaNetX MNXR99215.
- H+ + Octanoyl-ACP (n-C8:0ACP) => Acyl carrier protein + Octanoate (protein bound) in the cytosol. Lipoyl(octanoyl) transferase, encoded by PP_4801. MetaNetX MNXR101089.
- [4Fe-4S] iron-sulfur cluster + 2 S-Adenosyl-L-methionine + H+ + NAD+ + Octanoate (protein bound) => [2Fe-2S] iron-sulfur cluster + 2 5'-Deoxyadenosine + 2 Fe2+ + Lipoate (protein bound) + 2 L-Methionine + NADH in the cytosol. Lipoate synthase, encoded by PP_4800. MetaNetX MNXR101090.
- [2Fe-2S] iron-sulfur cluster + S-Adenosyl-L-methionine + Dethiobiotin => [2Fe-1S] desulfurated iron-sulfur cluster + Biotin + 5'-Deoxyadenosine + H+ + L-Methionine in the cytosol. Biotin synthase, encoded by PP_0362. MetaNetX MNXR96344.
- [2Fe-1S] desulfurated iron-sulfur cluster + IscS with bound sulfur + IscU scaffold protein => 4 H+ + IscS sulfur acceptor protein + IscU with bound [2Fe-2S] cluster in the cytosol. ISC [2Fe-2S] regeneration, encoded by PP_0843. MetaNetX MNXR100766.
- FADH2 + 2 Fe2+ + 2 IscS with bound sulfur + IscU with bound [2Fe-2S] cluster => FAD + 6 H+ + 2 IscS sulfur acceptor protein + IscU with two bound [2Fe-2S] clusters in the cytosol. ISC [2Fe-2S] Synthesis II, encoded by PP_0843. MetaNetX MNXR100768.
- FADH2 + 2 H+ + IscU with two bound [2Fe-2S] clusters => FAD + IscU with bound [4Fe-4S] cluster in the cytosol. ISC [4Fe-4S] Reduction, encoded by PP_0843. MetaNetX MNXR100770.
- 4 H+ + IscU with bound [4Fe-4S] cluster => [4Fe-4S] iron-sulfur cluster + IscU scaffold protein in the cytosol. ISC [4Fe-4S] Transfer, encoded by PP_0844 and PP_0843. MetaNetX MNXR100771.
- FADH2 + 2 Fe2+ + 2 IscS with bound sulfur + IscU scaffold protein => FAD + 6 H+ + 2 IscS sulfur acceptor protein + IscU with bound [2Fe-2S] cluster in the cytosol. ISC [2Fe-2S] Synthesis, encoded by PP_0843. MetaNetX MNXR100767.
- 4 H+ + IscU with bound [2Fe-2S] cluster => [2Fe-2S] iron-sulfur cluster + IscU scaffold protein in the cytosol. ISC [2Fe-2S] Transfer, encoded by PP_0844 and PP_0843. MetaNetX MNXR100769.
- [2Fe-1S] desulfurated iron-sulfur cluster + ATP + H2O + SufBCD scaffold complex + SufSE with bound sulfur => ADP + 5 H+ + Phosphate + SufBCD with bound [2Fe-2S] cluster + SufSE sulfur acceptor complex in the cytosol. SUF [2Fe-2S] regeneration, encoded by PP_1528. MetaNetX MNXR104149.
- ATP + FADH2 + 2 Fe2+ + H2O + SufBCD with bound [2Fe-2S] cluster + 2 SufSE with bound sulfur => ADP + FAD + 7 H+ + Phosphate + SufBCD with two bound [2Fe-2S] clusters + 2 SufSE sulfur acceptor complex in the cytosol. SUF [2Fe-2S] Synthesis II, encoded by PP_1528. MetaNetX MNXR104151.
- L-Cysteine + SufSE sulfur acceptor complex => L-Alanine + SufSE with bound sulfur in the cytosol. SUF Cysteine desulfuration, encoded by PP_1528. MetaNetX MNXR104298.
- L-Alanine + H+ + Pimeloyl-CoA <=> 8-Amino-7-oxononanoate + CO2 + CoA in the cytosol. 8-amino-7-oxononanoate synthase (EC 2.3.1.47), encoded by PP_0363. KEGG R03210; MetaNetX MNXR95854.
- 8-Amino-7-oxononanoate + S-Adenosyl-L-methionine <=> S-Adenosyl-4-methylthio-2-oxobutanoate + 7,8-Diaminononanoate in the cytosol. Adenosylmethionine-8-amino-7-oxononanoate transaminase (EC 2.6.1.62), encoded by PP_4984. KEGG R03231; MetaNetX MNXR95806.
- ATP + CO2 + 7,8-Diaminononanoate => ADP + Dethiobiotin + 3 H+ + Phosphate in the cytosol. Dethiobiotin synthase (EC 6.3.3.3), encoded by PP_0366. KEGG R03182; MetaNetX MNXR97180.
- ATP + FADH2 + 2 Fe2+ + H2O + SufBCD scaffold complex + 2 SufSE with bound sulfur => ADP + FAD + 7 H+ + Phosphate + SufBCD with bound [2Fe-2S] cluster + 2 SufSE sulfur acceptor complex in the cytosol. SUF [2Fe-2S] Synthesis, encoded by PP_1528. MetaNetX MNXR104150.
- 5'-Deoxyadenosine + H2O => 5'-deoxyribose + Adenine in the cytosol. 5'-deoxyadenosine nuclosidase, encoded by PP_3254. MetaNetX MNXR95069.
- S-Adenosyl-L-methionine + Malonyl CoA => S-Adenosyl-L-homocysteine + Malonyl-CoA methyl ester in the cytosol. Malonyl-CoA methyltransferase, encoded by PP_0365. MetaNetX MNXR101337.
- H2O + NAD+ => AMP + 2 H+ + NMN in the cytosol. NAD diphosphatase (EC 3.6.1.22, 3.6.1.9), encoded by PP_4029 or PP_4274. KEGG R00103; MetaNetX MNXR101861.
- H2O + NMN => Ammonium + Nicotinate D-ribonucleotide in the cytosol. Nicotinamide-nucleotide amidase (EC 3.5.1.42), encoded by PP_1628. KEGG R02322; MetaNetX MNXR101969.
- H2O + NMN => Phosphate + N Ribosylnicotinamide in the extracellular space. Nmn hydrolysis (EC 3.1.3.-, 3.1.3.5), encoded by PP_2341. KEGG R02323; MetaNetX MNXR101970.
- Farnesyl diphosphate + 5 Isopentenyl diphosphate => All-trans-Octaprenyl diphosphate + 5 Diphosphate in the cytosol. Octaprenyl pyrophosphate synthase (EC 2.5.1.90), encoded by PP_0687. KEGG R09248; MetaNetX MNXR102153.
- H2O + Pimeloyl-[acyl-carrier protein] methyl ester => Methanol + Pimeloyl-[acyl-carrier protein] in the cytosol. Pimeloyl-[ACP] methyl ester esterase (EC 3.1.1.85), encoded by PP_0364. KEGG R09725; MetaNetX MNXR103041.
- S-Formylglutathione + H2O => Formate + Reduced glutathione + H+ in the cytosol. S-Formylglutathione hydralase (EC 3.1.2.12), encoded by PP_1617. KEGG R00527; MetaNetX MNXR104357.
- ATP + L-Cysteine + 1-deoxy-D-xylulose 5-phosphate + L-Tyrosine => 4-Hydroxy-benzyl alcohol + 4-Methyl-5-(2-phosphoethyl)-thiazole + L-Alanine + AMP + CO2 + H2O + H+ + Diphosphate in the cytosol. Thiazole phosphate synthesis, encoded by PP_5105 and PP_0842. MetaNetX MNXR104858.
- ATP + Dehydroglycine + 1-deoxy-D-xylulose 5-phosphate + H+ + IscS with bound sulfur + NADPH => 4-Methyl-5-(2-phosphoethyl)-thiazole + AMP + CO2 + 2 H2O + IscS sulfur acceptor protein + NADP+ + Diphosphate in the cytosol. Thiazole phosphate synthesis, encoded by PP_5045. MetaNetX MNXR104861.
- Farnesyl diphosphate + 8 Isopentenyl diphosphate => 8 Diphosphate + Undecaprenyl diphosphate in the cytosol. Undecaprenyl diphosphate synthase (EC 2.5.1.-, 2.5.1.31), encoded by PP_1595. MetaNetX MNXR105043.
- H2O + Thiamine diphosphate => H+ + Phosphate + Thiamin monophosphate in the cytosol. Thiamin pyrophosphatase (EC 3.6.1.-, 3.6.1.15), encoded by PP_4013. KEGG R00615; MetaNetX MNXR104756.
- ATP + Thiamin monophosphate => ADP + Thiamine diphosphate in the cytosol. Thiamine-phosphate kinase (EC 2.7.4.16), encoded by PP_0519. KEGG R00617; MetaNetX MNXR104907.

Genes: PP_4013, PP_3254, PP_5231, PP_4984, PP_5011, PP_0363, PP_2123, PP_3457, PP_0362, PP_1226, PP_2160, PP_5317, PP_4831, PP_2341, PP_4597, PP_1292, PP_1441, PP_0366, PP_4632, PP_1765, PP_1183, PP_2697, PP_5318, PP_0843, PP_0844, PP_4801, PP_4800, PP_0365, PP_1293, PP_2122, PP_1294, PP_0735, PP_4029, PP_4274, PP_1628, PP_0687, PP_5199, PP_5213, PP_5013, PP_5197, PP_0364, PP_1528, PP_1617, PP_5105, PP_0842, PP_5045, PP_0519, PP_1595